One subsystem of SRR9205708.asm1 (Gibbons-Lab/2021_microbiome_course_data), a genome-scale metabolic model of an organism or community that the file does not name: 16 reactions and 24 genes.
The model file names no subsystems; reactions are grouped by the subsystem or pathway that their identifiers have in BiGG, VMH, KEGG or MetaCyc, so a group may be only a fragment of its pathway.

- 3-Sulfino-L-alanine + 2-Oxoglutarate + H+ <=> 3-Sulfinopyruvate + L-Glutamate in the cytosol. 3-sulfino-alanine transaminase (irreversible) (EC 2.6.1.1), encoded by k141_32_50 or k141_94_7.
- Cys Gly + H2O => L-Cysteine + Glycine in the cytosol. Alanyl aminopeptidase (cys-gly) (EC 3.4.11.1, 3.4.11.2, 3.4.11.23, 3.4.13.-, 3.4.13.18), encoded by k141_108_40 or k141_117_3 or k141_83_21 or (k141_114_9 and k141_9_18).
- L-Cysteine + H2O => Hydrogen sulfide + Ammonium + Pyruvate in the cytosol. Cysteine Desulfhydrase (EC 4.4.1.1, 4.4.1.28, 4.4.1.8), encoded by k141_108_10 or k141_21_5 or k141_42_35 or k141_83_13.
- O-Acetyl-L-serine + Hydrogen sulfide => Acetate + L-Cysteine + H+ in the cytosol. Cysteine synthase (EC 2.5.1.47, 2.5.1.65), encoded by k141_19_8 or k141_71_7 or k141_83_13.
- 2-Oxoglutarate + L-Cysteine => L-Glutamate + Mercaptopyruvate in the cytosol. Cysteine transaminase (EC 2.6.1.1, 2.6.1.3), encoded by k141_32_50 or k141_94_7.
- O-Acetyl-L-serine + Hydrogen sulfide => Acetate + L-Cysteine + H+ in the cytosol. Cysteine synthase (EC 2.5.1.47, 2.5.1.65), encoded by k141_71_7.
- 3-Sulfino-L-alanine + 2-Oxoglutarate + H+ => 3-Sulfinopyruvate + L-Glutamate in the cytosol. ASPA2, encoded by k141_94_7.
- ATP + GTP + H2O + Sulfate => Adenosine 5'-phosphosulfate + GDP + Phosphate + Diphosphate in the cytosol. Sulfate adenyltransferase (EC 2.7.7.4), encoded by k141_43_25 and k141_43_26.
- Adenosine 5'-phosphosulfate + ATP => ADP + H+ + 3'-Phosphoadenylyl sulfate in the cytosol. Adenylyl-sulfate kinase (EC 2.7.1.25), encoded by k141_43_24 or k141_43_26 or (k141_43_25 and k141_43_26).
- 3'-Phosphoadenylyl sulfate + Reduced thioredoxin => 2 H+ + Adenosine 3',5'-bisphosphate + Sulfite + Oxidized thioredoxin in the cytosol. Phosphoadenylyl-sulfate reductase (thioredoxin) (EC 1.8.4.8), encoded by k141_117_53 or k141_150_87 or k141_30_62.
- H2O + Adenosine 3',5'-bisphosphate => AMP + Phosphate in the cytosol. 3',5'-bisphosphate nucleotidase (EC 3.1.3.7, 3.1.3.97), encoded by k141_43_22.
- 5 H+ + 3 Nicotinamide adenine dinucleotide phosphate - reduced + Sulfite => 3 H2O + Hydrogen sulfide + 3 Nicotinamide adenine dinucleotide phosphate in the cytosol. Sulfite reductase (NADPH2) (EC 1.8.1.2), encoded by k141_135_15 or k141_155_48.
- Acetyl-CoA + L-Serine <=> O-Acetyl-L-serine + Coenzyme A in the cytosol. Serine O-acetyltransferase (EC 2.3.1.30), encoded by k141_47_80 or k141_71_8.
- O-Acetyl-L-serine + Reduced thioredoxin + Thiosulfate => Acetate + L-Cysteine + H+ + Sulfite + Oxidized thioredoxin in the cytosol. Cysteine synthase  Thiosulfate (EC 2.5.1.47, 2.5.1.49, 4.2.99.8), encoded by k141_71_7 or k141_83_13.
- O-Acetyl-L-serine + Thiosulfate => Acetate + S-Sulfo-L-cysteine in the cytosol. O-acetyl-L-serine sulfhydrylase (EC 2.5.1.47), encoded by k141_108_10 or k141_71_7.
- 2 Reduced glutathione + S-Sulfo-L-cysteine => L-Cysteine + Oxidized glutathione + H+ + Sulfite in the cytosol. S-sulfo-L-cysteine sulfite lyase, no gene assigned.

Genes: k141_32_50, k141_94_7, k141_43_24, k141_43_26, k141_43_25, k141_71_7, k141_83_13, k141_108_40, k141_117_3, k141_83_21, k141_114_9, k141_9_18, k141_43_22, k141_108_10, k141_21_5, k141_42_35, k141_19_8, k141_117_53, k141_150_87, k141_30_62, k141_47_80, k141_71_8, k141_135_15, k141_155_48

Subsystem: Cysteine Metabolism